AGORA 1.03 Prevotella corporis DSM 18810: Nucleotide salvage pathway
Organism: Prevotella corporis DSM 18810
4 reactions and 3 genes.

1. Adenine Phosphoribosyltransferase, EC 2.4.2.7, 2.4.2.8
   Adenine + 5-Phospho-alpha-D-ribose 1-diphosphate => AMP + Diphosphate  (cytosol)
   Genes: g.207237.CDS.679

2. Guanine Phosphoribosyltransferase, EC 2.4.2.22, 2.4.2.7, 2.4.2.8
   Guanine + 5-Phospho-alpha-D-ribose 1-diphosphate => GMP + Diphosphate  (cytosol)
   Genes: g.207237.CDS.1785

3. Hypoxanthine Phosphoribosyltransferase (Hypoxanthine), EC 2.4.2.8
   Hypoxanthine + 5-Phospho-alpha-D-ribose 1-diphosphate => IMP + Diphosphate  (cytosol)
   Genes: g.207237.CDS.1785

4. uracil phosphoribosyltransferase, EC 2.4.2.9
   5-Phospho-alpha-D-ribose 1-diphosphate + uracil => Diphosphate + UMP  (cytosol)
   Genes: unknown gene and g.207237.CDS.159